Aflatoxin biosynthesis in Heliobacterium modesticaldum (strain ATCC 51547 / Ice1)
Subsystem of Path2Models BMID000000140394, a genome-scale metabolic model of Heliobacterium modesticaldum (strain ATCC 51547 / Ice1). It holds 1 reaction and 3 genes.
The model assigns no subsystems; reactions are grouped by the KEGG pathway of their KEGG reaction, so a group may be only a fragment of its pathway. Arrows are two-way because the pipeline did not curate directions.

1. Acetyl-CoA:carbon-dioxide ligase (ADP-forming) (MNXR358_i), EC 6.4.1.2
   H(+) + malonyl-CoA(5-) + ADP + phosphate <=> acetyl-CoA(4-) + ATP + bicarbonate  (intracellular)
   Genes: HM1_0080 or HM1_0081 or HM1_0283
   KEGG R00742

Genes: HM1_0080, HM1_0081, HM1_0283